# Fluorobenzoate degradation - Pseudomonas aeruginosa c7447m
KEGG pathway paec00364
Organism: Pseudomonas aeruginosa c7447m (Prokaryotes > Bacteria > other Gammaproteobacteria > Pseudomonas)
Derived from the reference map by orthology, which does not show that the pathway is active here.
Class: Metabolism > Xenobiotics biodegradation and metabolism

## Reactions
  2-Fluorobenzoate => 2-Fluorocyclohexadiene-cis,cis-1,2-diol-1-carboxylate. 2-Fluorobenzoate + NADH + H+ + Oxygen <=> 2-Fluorocyclohexadiene-cis,cis-1,2-diol-1-carboxylate + NAD+ (R08100, EC 1.14.12.10). Catalysed by benzoate/toluate 1,2-dioxygenase subunit alpha: benA (M802_2586); benzoate/toluate 1,2-dioxygenase subunit beta: benB (M802_2585); benzoate/toluate 1,2-dioxygenase reductase component: M802_2584.
  2-Fluorobenzoate => 6-Fluorocyclohexadiene-cis,cis-1,2-diol-1-carboxylate. 2-Fluorobenzoate + NADH + H+ + Oxygen <=> 6-Fluorocyclohexadiene-cis,cis-1,2-diol-1-carboxylate + NAD+ (R08101, EC 1.14.12.10). Catalysed by benzoate/toluate 1,2-dioxygenase subunit alpha: benA; benzoate/toluate 1,2-dioxygenase subunit beta: benB; benzoate/toluate 1,2-dioxygenase reductase component: M802_2584.
  3-Fluorocatechol => 2-Fluoro-cis,cis-muconate. 3-Fluorocatechol + Oxygen <=> 2-Fluoro-cis,cis-muconate (R08114, EC 1.13.11.1). Catalysed by catechol 1,2-dioxygenase: catA (M802_2575).
  4-Fluorocatechol => 3-Fluoro-cis,cis-muconate. 4-Fluorocatechol + Oxygen <=> 3-Fluoro-cis,cis-muconate (R08115, EC 1.13.11.1). Catalysed by catechol 1,2-dioxygenase: catA.
  3-Fluoro-cis,cis-muconate <=> 4-Fluoromuconolactone (R08116, EC 5.5.1.1). Catalysed by muconate cycloisomerase: catB (M802_2577).
  3-Fluorobenzoate => 3-Fluorocyclohexadiene-cis,cis-1,2-diol-1-carboxylate. 3-Fluorobenzoate + NADH + Oxygen + H+ <=> 3-Fluorocyclohexadiene-cis,cis-1,2-diol-1-carboxylate + NAD+ (R08108, EC 1.14.12.10). Catalysed by benzoate/toluate 1,2-dioxygenase subunit alpha: benA; benzoate/toluate 1,2-dioxygenase subunit beta: benB; benzoate/toluate 1,2-dioxygenase reductase component: M802_2584.
  3-Fluorocyclohexadiene-cis,cis-1,2-diol-1-carboxylate => 3-Fluorocatechol. 3-Fluorocyclohexadiene-cis,cis-1,2-diol-1-carboxylate + NAD+ <=> 3-Fluorocatechol + NADH + CO2 + H+ (R08111, EC 1.3.1.25). Catalysed by dihydroxycyclohexadiene carboxylate dehydrogenase: M802_2583.
  3-Fluorobenzoate => 5-Fluorocyclohexadiene-cis,cis-1,2-diol-1-carboxylate. 3-Fluorobenzoate + NADH + H+ + Oxygen <=> 5-Fluorocyclohexadiene-cis,cis-1,2-diol-1-carboxylate + NAD+ (R08109, EC 1.14.12.10). Catalysed by benzoate/toluate 1,2-dioxygenase subunit alpha: benA; benzoate/toluate 1,2-dioxygenase subunit beta: benB; benzoate/toluate 1,2-dioxygenase reductase component: M802_2584.
  5-Fluorocyclohexadiene-cis,cis-1,2-diol-1-carboxylate => 4-Fluorocatechol. 5-Fluorocyclohexadiene-cis,cis-1,2-diol-1-carboxylate + NAD+ <=> 4-Fluorocatechol + NADH + CO2 + H+ (R08112, EC 1.3.1.25). Catalysed by dihydroxycyclohexadiene carboxylate dehydrogenase: M802_2583.
  4-Fluorobenzoate => 4-Fluorocyclohexadiene-cis,cis-1,2-diol-1-carboxylate. 4-Fluorobenzoate + NADH + H+ + Oxygen <=> 4-Fluorocyclohexadiene-cis,cis-1,2-diol-1-carboxylate + NAD+ (R08110, EC 1.14.12.10). Catalysed by benzoate/toluate 1,2-dioxygenase subunit alpha: benA; benzoate/toluate 1,2-dioxygenase subunit beta: benB; benzoate/toluate 1,2-dioxygenase reductase component: M802_2584.
  4-Fluorocyclohexadiene-cis,cis-1,2-diol-1-carboxylate => 4-Fluorocatechol. 4-Fluorocyclohexadiene-cis,cis-1,2-diol-1-carboxylate + NAD+ <=> 4-Fluorocatechol + NADH + CO2 + H+ (R08113, EC 1.3.1.25). Catalysed by dihydroxycyclohexadiene carboxylate dehydrogenase: M802_2583.
